TRANSPORT, EXTRACELLULAR in an organism or community that the file does not name (part 3 of 11)
Subsystem of R_reduced_model_CF_WT_P4_Bio143 (LewisLabUCSD/iCHO3K), a genome-scale metabolic model of an organism or community that the file does not name. It holds 1853 reactions and 342 genes.

- bicarbonate [cytosol] + sulfochenodeoxycholate [extracellular space] + glutathionyl-leuc4 [cytosol] ⇌ bicarbonate [extracellular space] + sulfochenodeoxycholate [cytosol] + glutathionyl-leuc4 [extracellular space]. Resistance-Nodulation-Cell Division (RND) TCDB:2.A.60.1.14, encoded by LOC100771780.
- bicarbonate [cytosol] + bilirubin cytosol [extracellular space] + glutathionyl-leuc4 [cytosol] ⇌ bicarbonate [extracellular space] + bilirubin cytosol [cytosol] + glutathionyl-leuc4 [extracellular space]. Resistance-Nodulation-Cell Division (RND) TCDB:2.A.60.1.14, encoded by LOC100771780.
- bicarbonate [cytosol] + l-thyroxine [extracellular space] + glutathionyl-leuc4 [cytosol] ⇌ bicarbonate [extracellular space] + l-thyroxine [cytosol] + glutathionyl-leuc4 [extracellular space]. Resistance-Nodulation-Cell Division (RND) TCDB:2.A.60.1.14, encoded by LOC100771780.
- bicarbonate [cytosol] + triiodothyronine [extracellular space] + glutathionyl-leuc4 [cytosol] ⇌ bicarbonate [extracellular space] + triiodothyronine [cytosol] + glutathionyl-leuc4 [extracellular space]. Resistance-Nodulation-Cell Division (RND) TCDB:2.A.60.1.14, encoded by LOC100771780.
- bicarbonate [cytosol] + prostaglandin e2 [extracellular space] + glutathionyl-leuc4 [cytosol] ⇌ bicarbonate [extracellular space] + prostaglandin e2 [cytosol] + glutathionyl-leuc4 [extracellular space]. Resistance-Nodulation-Cell Division (RND) TCDB:2.A.60.1.14, encoded by LOC100771780.
- bicarbonate [cytosol] + arachidonic acid [extracellular space] + glutathionyl-leuc4 [cytosol] ⇌ bicarbonate [extracellular space] + arachidonic acid [cytosol] + glutathionyl-leuc4 [extracellular space]. Resistance-Nodulation-Cell Division (RND) TCDB:2.A.60.1.5, encoded by Slco1b3.
- bicarbonate [cytosol] + leukotriene c4 er [extracellular space] + glutathionyl-leuc4 [cytosol] ⇌ bicarbonate [extracellular space] + leukotriene c4 er [cytosol] + glutathionyl-leuc4 [extracellular space]. Resistance-Nodulation-Cell Division (RND) TCDB:2.A.60.1.5, encoded by Slco1b3.
- bicarbonate [cytosol] + estrone 3-sulfate [extracellular space] + glutathionyl-leuc4 [cytosol] ⇌ bicarbonate [extracellular space] + estrone 3-sulfate [cytosol] + glutathionyl-leuc4 [extracellular space]. Resistance-Nodulation-Cell Division (RND) TCDB:2.A.60.1.5, encoded by Slco1b3.
- bicarbonate [cytosol] + dehydroepiandrosterone sulfate [extracellular space] + glutathionyl-leuc4 [cytosol] ⇌ bicarbonate [extracellular space] + dehydroepiandrosterone sulfate [cytosol] + glutathionyl-leuc4 [extracellular space]. Resistance-Nodulation-Cell Division (RND) TCDB:2.A.60.1.5, encoded by Slco1b3.
- bicarbonate [cytosol] + leukotriene d4 er [extracellular space] + glutathionyl-leuc4 [cytosol] ⇌ bicarbonate [extracellular space] + leukotriene d4 er [cytosol] + glutathionyl-leuc4 [extracellular space]. Resistance-Nodulation-Cell Division (RND) TCDB:2.A.60.1.5, encoded by Slco1b3.
- bicarbonate [cytosol] + glutathionyl-leuc4 [cytosol] + w-hydroxyl arachidonic acid [extracellular space] ⇌ bicarbonate [extracellular space] + w-hydroxyl arachidonic acid [cytosol] + glutathionyl-leuc4 [extracellular space]. Resistance-Nodulation-Cell Division (RND) TCDB:2.A.60.1.5, encoded by Slco1b3.
- bicarbonate [cytosol] + leukotriene a4 cytosol [extracellular space] + glutathionyl-leuc4 [cytosol] ⇌ bicarbonate [extracellular space] + leukotriene a4 cytosol [cytosol] + glutathionyl-leuc4 [extracellular space]. Resistance-Nodulation-Cell Division (RND) TCDB:2.A.60.1.5, encoded by Slco1b3.
- bicarbonate [cytosol] + leukotriene b4(1-) [extracellular space] + glutathionyl-leuc4 [cytosol] ⇌ bicarbonate [extracellular space] + 5,12-dihydroxy-6,8,10,14-eicosatetraenoic acid [cytosol] + glutathionyl-leuc4 [extracellular space]. Resistance-Nodulation-Cell Division (RND) TCDB:2.A.60.1.5, encoded by Slco1b3.
- bicarbonate [cytosol] + leukotriene e4 cytosol [extracellular space] + glutathionyl-leuc4 [cytosol] ⇌ bicarbonate [extracellular space] + leukotriene e4 cytosol [cytosol] + glutathionyl-leuc4 [extracellular space]. Resistance-Nodulation-Cell Division (RND) TCDB:2.A.60.1.5, encoded by Slco1b3.
- bicarbonate [cytosol] + leukotriene f4 cytosol [extracellular space] + glutathionyl-leuc4 [cytosol] ⇌ bicarbonate [extracellular space] + leukotriene f4 cytosol [cytosol] + glutathionyl-leuc4 [extracellular space]. Resistance-Nodulation-Cell Division (RND) TCDB:2.A.60.1.5, encoded by Slco1b3.
- bicarbonate [cytosol] + bilirubin monoglucuronide [extracellular space] + glutathionyl-leuc4 [cytosol] ⇌ bicarbonate [extracellular space] + bilirubin monoglucuronide [cytosol] + glutathionyl-leuc4 [extracellular space]. Resistance-Nodulation-Cell Division (RND) TCDB:2.A.60.1.14, encoded by Slco1b3.
- bicarbonate [cytosol] + glutathionyl-leuc4 [cytosol] + prostaglandin a1(1-) [extracellular space] ⇌ bicarbonate [extracellular space] + glutathionyl-leuc4 [extracellular space] + prostaglandin a1(1-) [cytosol]. Resistance-Nodulation-Cell Division (RND) TCDB:2.A.60.1.5, encoded by Slco1b3.
- bicarbonate [cytosol] + prostaglandin a2 [extracellular space] + glutathionyl-leuc4 [cytosol] ⇌ bicarbonate [extracellular space] + prostaglandin a2 [cytosol] + glutathionyl-leuc4 [extracellular space]. Resistance-Nodulation-Cell Division (RND) TCDB:2.A.60.1.5, encoded by Slco1b3.
- bicarbonate [cytosol] + prostaglandin-b1 [extracellular space] + glutathionyl-leuc4 [cytosol] ⇌ bicarbonate [extracellular space] + prostaglandin-b1 [cytosol] + glutathionyl-leuc4 [extracellular space]. Resistance-Nodulation-Cell Division (RND) TCDB:2.A.60.1.5, encoded by Slco1b3.
- bicarbonate [cytosol] + prostaglandin-b2 [extracellular space] + glutathionyl-leuc4 [cytosol] ⇌ bicarbonate [extracellular space] + prostaglandin-b2 [cytosol] + glutathionyl-leuc4 [extracellular space]. Resistance-Nodulation-Cell Division (RND) TCDB:2.A.60.1.5, encoded by Slco1b3.
- bicarbonate [cytosol] + glutathionyl-leuc4 [cytosol] + prostaglandin c1(1-) [extracellular space] ⇌ bicarbonate [extracellular space] + glutathionyl-leuc4 [extracellular space] + prostaglandin c1(1-) [cytosol]. Resistance-Nodulation-Cell Division (RND) TCDB:2.A.60.1.5, encoded by Slco1b3.
- bicarbonate [cytosol] + prostaglandin c2 [extracellular space] + glutathionyl-leuc4 [cytosol] ⇌ bicarbonate [extracellular space] + prostaglandin c2 [cytosol] + glutathionyl-leuc4 [extracellular space]. Resistance-Nodulation-Cell Division (RND) TCDB:2.A.60.1.5, encoded by Slco1b3.
- bicarbonate [cytosol] + glutathionyl-leuc4 [cytosol] + prostaglandin-d1 [extracellular space] ⇌ bicarbonate [extracellular space] + glutathionyl-leuc4 [extracellular space] + prostaglandin-d1 [cytosol]. Resistance-Nodulation-Cell Division (RND) TCDB:2.A.60.1.5, encoded by Slco1b3.
- bicarbonate [cytosol] + prostaglandin d2 [extracellular space] + glutathionyl-leuc4 [cytosol] ⇌ bicarbonate [extracellular space] + prostaglandin d2 [cytosol] + glutathionyl-leuc4 [extracellular space]. Resistance-Nodulation-Cell Division (RND) TCDB:2.A.60.1.5, encoded by Slco1b3.
- bicarbonate [cytosol] + glutathionyl-leuc4 [cytosol] + prostaglandin-d3 [extracellular space] ⇌ bicarbonate [extracellular space] + glutathionyl-leuc4 [extracellular space] + prostaglandin-d3 [cytosol]. Resistance-Nodulation-Cell Division (RND) TCDB:2.A.60.1.5, encoded by Slco1b3.
- bicarbonate [cytosol] + prostaglandin e1 [extracellular space] + glutathionyl-leuc4 [cytosol] ⇌ bicarbonate [extracellular space] + prostaglandin e1 [cytosol] + glutathionyl-leuc4 [extracellular space]. Resistance-Nodulation-Cell Division (RND) TCDB:2.A.60.1.5, encoded by Slco1b3.
- bicarbonate [cytosol] + prostaglandin e3 [extracellular space] + glutathionyl-leuc4 [cytosol] ⇌ bicarbonate [extracellular space] + prostaglandin e3 [cytosol] + glutathionyl-leuc4 [extracellular space]. Resistance-Nodulation-Cell Division (RND) TCDB:2.A.60.1.5, encoded by Slco1b3.
- bicarbonate [cytosol] + glutathionyl-leuc4 [cytosol] + prostaglandin-f1alpha [extracellular space] ⇌ bicarbonate [extracellular space] + glutathionyl-leuc4 [extracellular space] + prostaglandin-f1alpha [cytosol]. Resistance-Nodulation-Cell Division (RND) TCDB:2.A.60.1.5, encoded by Slco1b3.
- bicarbonate [cytosol] + prostaglandin f2alpha [extracellular space] + glutathionyl-leuc4 [cytosol] ⇌ bicarbonate [extracellular space] + prostaglandin f2alpha [cytosol] + glutathionyl-leuc4 [extracellular space]. Resistance-Nodulation-Cell Division (RND) TCDB:2.A.60.1.5, encoded by Slco1b3.
- bicarbonate [cytosol] + glutathionyl-leuc4 [cytosol] + prostaglandin-f2beta [extracellular space] ⇌ bicarbonate [extracellular space] + glutathionyl-leuc4 [extracellular space] + prostaglandin-f2beta [cytosol]. Resistance-Nodulation-Cell Division (RND) TCDB:2.A.60.1.5, encoded by Slco1b3.
- bicarbonate [cytosol] + glutathionyl-leuc4 [cytosol] + prostaglandin-g2 [extracellular space] ⇌ bicarbonate [extracellular space] + glutathionyl-leuc4 [extracellular space] + prostaglandin-g2 [cytosol]. Resistance-Nodulation-Cell Division (RND) TCDB:2.A.60.1.5, encoded by Slco1b3.
- bicarbonate [cytosol] + prostaglandin h2 [extracellular space] + glutathionyl-leuc4 [cytosol] ⇌ bicarbonate [extracellular space] + prostaglandin h2 [cytosol] + glutathionyl-leuc4 [extracellular space]. Resistance-Nodulation-Cell Division (RND) TCDB:2.A.60.1.5, encoded by Slco1b3.
- bicarbonate [cytosol] + prostaglandin i2 [extracellular space] + glutathionyl-leuc4 [cytosol] ⇌ bicarbonate [extracellular space] + prostaglandin i2 [cytosol] + glutathionyl-leuc4 [extracellular space]. Resistance-Nodulation-Cell Division (RND) TCDB:2.A.60.1.5, encoded by Slco1b3.
- histamine extracellular [cytosol] + bicarbonate [extracellular space] + glutathionyl-leuc4 [extracellular space] ⇌ bicarbonate [cytosol] + histamine extracellular [extracellular space] + glutathionyl-leuc4 [cytosol]. Resistance-Nodulation-Cell Division (RND) TCDB:2.A.60.1.14, encoded by LOC100771487.
- bicarbonate [extracellular space] + norepinephrine [cytosol] + glutathionyl-leuc4 [extracellular space] ⇌ bicarbonate [cytosol] + norepinephrine [extracellular space] + glutathionyl-leuc4 [cytosol]. Resistance-Nodulation-Cell Division (RND) TCDB:2.A.60.1.14, encoded by LOC100771487.
- bicarbonate [extracellular space] + serotonin [cytosol] + glutathionyl-leuc4 [extracellular space] ⇌ bicarbonate [cytosol] + serotonin [extracellular space] + glutathionyl-leuc4 [cytosol]. Resistance-Nodulation-Cell Division (RND) TCDB:2.A.60.1.14, encoded by LOC100771487.
- bicarbonate [extracellular space] + acetylcholine [cytosol] + glutathionyl-leuc4 [extracellular space] ⇌ bicarbonate [cytosol] + acetylcholine [extracellular space] + glutathionyl-leuc4 [cytosol]. Resistance-Nodulation-Cell Division (RND) TCDB:2.A.60.1.14, encoded by LOC100771487.
- reduced glutathione [cytosol] + bicarbonate [cytosol] + acetylcholine [extracellular space] ⇌ bicarbonate [extracellular space] + reduced glutathione [extracellular space] + acetylcholine [cytosol]. Resistance-Nodulation-Cell Division (RND) TCDB:2.A.60.1.14, encoded by LOC100771780.
- 2 atp c10h12n5o13p3 [cytosol] + 2 h2o [cytosol] + 3 acetylcholine [cytosol] → 2 H+ [cytosol] + 2 phosphate [cytosol] + 2 adp c10h12n5o10p2 [cytosol] + 3 acetylcholine [extracellular space]. Acetylcholine secretion via secretory vesicle (ATP driven), encoded by Slc18a3.
- acetylcholine [extracellular space] ⇌ acetylcholine [cytosol]. acetylcholine extracellular transport TCDB:2.A.1.19.1, encoded by Slc22a1.
- bicarbonate [extracellular space] + acetylcholine [cytosol] + s-glutathionyl-2-4-dinitrobenzene [extracellular space] ⇌ bicarbonate [cytosol] + acetylcholine [extracellular space] + s-glutathionyl-2-4-dinitrobenzene [cytosol]. Resistance-Nodulation-Cell Division (RND) TCDB:2.A.60.1.14, encoded by LOC100771487.
- atp c10h12n5o13p3 [cytosol] + h2o [cytosol] + s-glutathionyl-2-4-dinitrobenzene [cytosol] → H+ [cytosol] + phosphate [cytosol] + adp c10h12n5o10p2 [cytosol] + s-glutathionyl-2-4-dinitrobenzene [extracellular space]. ATP-binding Cassette (ABC) TCDB:3.A.1.208.15, encoded by Abcc5.
- bicarbonate [cytosol] + leukotriene a4 cytosol [extracellular space] + s-glutathionyl-2-4-dinitrobenzene [cytosol] ⇌ bicarbonate [extracellular space] + leukotriene a4 cytosol [cytosol] + s-glutathionyl-2-4-dinitrobenzene [extracellular space]. Resistance-Nodulation-Cell Division (RND) TCDB:2.A.60.1.5, encoded by Slco1b3.
- bicarbonate [cytosol] + leukotriene b4(1-) [extracellular space] + s-glutathionyl-2-4-dinitrobenzene [cytosol] ⇌ bicarbonate [extracellular space] + 5,12-dihydroxy-6,8,10,14-eicosatetraenoic acid [cytosol] + s-glutathionyl-2-4-dinitrobenzene [extracellular space]. Resistance-Nodulation-Cell Division (RND) TCDB:2.A.60.1.5, encoded by Slco1b3.
- bicarbonate [cytosol] + leukotriene e4 cytosol [extracellular space] + s-glutathionyl-2-4-dinitrobenzene [cytosol] ⇌ bicarbonate [extracellular space] + leukotriene e4 cytosol [cytosol] + s-glutathionyl-2-4-dinitrobenzene [extracellular space]. Resistance-Nodulation-Cell Division (RND) TCDB:2.A.60.1.5, encoded by Slco1b3.
- bicarbonate [cytosol] + leukotriene f4 cytosol [extracellular space] + s-glutathionyl-2-4-dinitrobenzene [cytosol] ⇌ bicarbonate [extracellular space] + leukotriene f4 cytosol [cytosol] + s-glutathionyl-2-4-dinitrobenzene [extracellular space]. Resistance-Nodulation-Cell Division (RND) TCDB:2.A.60.1.5, encoded by Slco1b3.
- bicarbonate [cytosol] + bilirubin monoglucuronide [extracellular space] + s-glutathionyl-2-4-dinitrobenzene [cytosol] ⇌ bicarbonate [extracellular space] + bilirubin monoglucuronide [cytosol] + s-glutathionyl-2-4-dinitrobenzene [extracellular space]. Resistance-Nodulation-Cell Division (RND) TCDB:2.A.60.1.14, encoded by Slco1b3.
- bicarbonate [cytosol] + s-glutathionyl-2-4-dinitrobenzene [cytosol] + prostaglandin a1(1-) [extracellular space] ⇌ bicarbonate [extracellular space] + s-glutathionyl-2-4-dinitrobenzene [extracellular space] + prostaglandin a1(1-) [cytosol]. Resistance-Nodulation-Cell Division (RND) TCDB:2.A.60.1.5, encoded by Slco1b3.
- bicarbonate [cytosol] + prostaglandin a2 [extracellular space] + s-glutathionyl-2-4-dinitrobenzene [cytosol] ⇌ bicarbonate [extracellular space] + prostaglandin a2 [cytosol] + s-glutathionyl-2-4-dinitrobenzene [extracellular space]. Resistance-Nodulation-Cell Division (RND) TCDB:2.A.60.1.5, encoded by Slco1b3.
- bicarbonate [cytosol] + prostaglandin-b1 [extracellular space] + s-glutathionyl-2-4-dinitrobenzene [cytosol] ⇌ bicarbonate [extracellular space] + prostaglandin-b1 [cytosol] + s-glutathionyl-2-4-dinitrobenzene [extracellular space]. Resistance-Nodulation-Cell Division (RND) TCDB:2.A.60.1.5, encoded by Slco1b3.
- bicarbonate [cytosol] + prostaglandin-b2 [extracellular space] + s-glutathionyl-2-4-dinitrobenzene [cytosol] ⇌ bicarbonate [extracellular space] + prostaglandin-b2 [cytosol] + s-glutathionyl-2-4-dinitrobenzene [extracellular space]. Resistance-Nodulation-Cell Division (RND) TCDB:2.A.60.1.5, encoded by Slco1b3.
- bicarbonate [cytosol] + s-glutathionyl-2-4-dinitrobenzene [cytosol] + prostaglandin c1(1-) [extracellular space] ⇌ bicarbonate [extracellular space] + s-glutathionyl-2-4-dinitrobenzene [extracellular space] + prostaglandin c1(1-) [cytosol]. Resistance-Nodulation-Cell Division (RND) TCDB:2.A.60.1.5, encoded by Slco1b3.
- bicarbonate [cytosol] + prostaglandin c2 [extracellular space] + s-glutathionyl-2-4-dinitrobenzene [cytosol] ⇌ bicarbonate [extracellular space] + prostaglandin c2 [cytosol] + s-glutathionyl-2-4-dinitrobenzene [extracellular space]. Resistance-Nodulation-Cell Division (RND) TCDB:2.A.60.1.5, encoded by Slco1b3.
- bicarbonate [cytosol] + s-glutathionyl-2-4-dinitrobenzene [cytosol] + prostaglandin-d1 [extracellular space] ⇌ bicarbonate [extracellular space] + s-glutathionyl-2-4-dinitrobenzene [extracellular space] + prostaglandin-d1 [cytosol]. Resistance-Nodulation-Cell Division (RND) TCDB:2.A.60.1.5, encoded by Slco1b3.
- bicarbonate [cytosol] + prostaglandin d2 [extracellular space] + s-glutathionyl-2-4-dinitrobenzene [cytosol] ⇌ bicarbonate [extracellular space] + prostaglandin d2 [cytosol] + s-glutathionyl-2-4-dinitrobenzene [extracellular space]. Resistance-Nodulation-Cell Division (RND) TCDB:2.A.60.1.5, encoded by Slco1b3.
- bicarbonate [cytosol] + s-glutathionyl-2-4-dinitrobenzene [cytosol] + prostaglandin-d3 [extracellular space] ⇌ bicarbonate [extracellular space] + s-glutathionyl-2-4-dinitrobenzene [extracellular space] + prostaglandin-d3 [cytosol]. Resistance-Nodulation-Cell Division (RND) TCDB:2.A.60.1.5, encoded by Slco1b3.
- bicarbonate [cytosol] + prostaglandin e1 [extracellular space] + s-glutathionyl-2-4-dinitrobenzene [cytosol] ⇌ bicarbonate [extracellular space] + prostaglandin e1 [cytosol] + s-glutathionyl-2-4-dinitrobenzene [extracellular space]. Resistance-Nodulation-Cell Division (RND) TCDB:2.A.60.1.5, encoded by Slco1b3.
- bicarbonate [cytosol] + prostaglandin e3 [extracellular space] + s-glutathionyl-2-4-dinitrobenzene [cytosol] ⇌ bicarbonate [extracellular space] + prostaglandin e3 [cytosol] + s-glutathionyl-2-4-dinitrobenzene [extracellular space]. Resistance-Nodulation-Cell Division (RND) TCDB:2.A.60.1.5, encoded by Slco1b3.
- bicarbonate [cytosol] + s-glutathionyl-2-4-dinitrobenzene [cytosol] + prostaglandin-f1alpha [extracellular space] ⇌ bicarbonate [extracellular space] + s-glutathionyl-2-4-dinitrobenzene [extracellular space] + prostaglandin-f1alpha [cytosol]. Resistance-Nodulation-Cell Division (RND) TCDB:2.A.60.1.5, encoded by Slco1b3.
- bicarbonate [cytosol] + prostaglandin f2alpha [extracellular space] + s-glutathionyl-2-4-dinitrobenzene [cytosol] ⇌ bicarbonate [extracellular space] + prostaglandin f2alpha [cytosol] + s-glutathionyl-2-4-dinitrobenzene [extracellular space]. Resistance-Nodulation-Cell Division (RND) TCDB:2.A.60.1.5, encoded by Slco1b3.
- bicarbonate [cytosol] + s-glutathionyl-2-4-dinitrobenzene [cytosol] + prostaglandin-f2beta [extracellular space] ⇌ bicarbonate [extracellular space] + s-glutathionyl-2-4-dinitrobenzene [extracellular space] + prostaglandin-f2beta [cytosol]. Resistance-Nodulation-Cell Division (RND) TCDB:2.A.60.1.5, encoded by Slco1b3.
- bicarbonate [cytosol] + s-glutathionyl-2-4-dinitrobenzene [cytosol] + prostaglandin-g2 [extracellular space] ⇌ bicarbonate [extracellular space] + s-glutathionyl-2-4-dinitrobenzene [extracellular space] + prostaglandin-g2 [cytosol]. Resistance-Nodulation-Cell Division (RND) TCDB:2.A.60.1.5, encoded by Slco1b3.
- bicarbonate [cytosol] + prostaglandin h2 [extracellular space] + s-glutathionyl-2-4-dinitrobenzene [cytosol] ⇌ bicarbonate [extracellular space] + prostaglandin h2 [cytosol] + s-glutathionyl-2-4-dinitrobenzene [extracellular space]. Resistance-Nodulation-Cell Division (RND) TCDB:2.A.60.1.5, encoded by Slco1b3.
- bicarbonate [cytosol] + prostaglandin i2 [extracellular space] + s-glutathionyl-2-4-dinitrobenzene [cytosol] ⇌ bicarbonate [extracellular space] + prostaglandin i2 [cytosol] + s-glutathionyl-2-4-dinitrobenzene [extracellular space]. Resistance-Nodulation-Cell Division (RND) TCDB:2.A.60.1.5, encoded by Slco1b3.
- histamine extracellular [cytosol] + bicarbonate [extracellular space] + s-glutathionyl-2-4-dinitrobenzene [extracellular space] ⇌ bicarbonate [cytosol] + histamine extracellular [extracellular space] + s-glutathionyl-2-4-dinitrobenzene [cytosol]. Resistance-Nodulation-Cell Division (RND) TCDB:2.A.60.1.14, encoded by LOC100771487.
- bicarbonate [extracellular space] + norepinephrine [cytosol] + s-glutathionyl-2-4-dinitrobenzene [extracellular space] ⇌ bicarbonate [cytosol] + norepinephrine [extracellular space] + s-glutathionyl-2-4-dinitrobenzene [cytosol]. Resistance-Nodulation-Cell Division (RND) TCDB:2.A.60.1.14, encoded by LOC100771487.
- bicarbonate [extracellular space] + serotonin [cytosol] + s-glutathionyl-2-4-dinitrobenzene [extracellular space] ⇌ bicarbonate [cytosol] + serotonin [extracellular space] + s-glutathionyl-2-4-dinitrobenzene [cytosol]. Resistance-Nodulation-Cell Division (RND) TCDB:2.A.60.1.14, encoded by LOC100771487.
- bicarbonate [extracellular space] + dopaminium(1+) [cytosol] + s-glutathionyl-2-4-dinitrobenzene [extracellular space] ⇌ bicarbonate [cytosol] + dopaminium(1+) [extracellular space] + s-glutathionyl-2-4-dinitrobenzene [cytosol]. Resistance-Nodulation-Cell Division (RND) TCDB:2.A.60.1.14, encoded by LOC100771487.
- bicarbonate [cytosol] + bilirubin monoglucuronide [extracellular space] ⇌ bicarbonate [extracellular space] + bilirubin monoglucuronide [cytosol]. bilirubin monoglucuronide transport via bicarbonate countertransport, encoded by Slco1b3.
- atp c10h12n5o13p3 [cytosol] + h2o [cytosol] + bilirubin monoglucuronide [cytosol] → H+ [cytosol] + phosphate [cytosol] + adp c10h12n5o10p2 [cytosol] + bilirubin monoglucuronide [extracellular space]. ATP-binding Cassette (ABC) TCDB:3.A.1.208.2, encoded by Abcc2 or Abcc1.
- 2 sodium [extracellular space] + bilirubin monoglucuronide [extracellular space] → 2 sodium [cytosol] + bilirubin monoglucuronide [cytosol]. Glycoside-Pentoside-Hexuronide (GPH):Cation Symporter TCDB:2.A.28.1.1, no gene assigned.
- reduced glutathione [cytosol] + bicarbonate [cytosol] + bilirubin monoglucuronide [extracellular space] ⇌ bicarbonate [extracellular space] + reduced glutathione [extracellular space] + bilirubin monoglucuronide [cytosol]. Resistance-Nodulation-Cell Division (RND) TCDB:2.A.60.1.5, encoded by Slco1b3.
- bilirubin monoglucuronide [extracellular space] ⇌ bilirubin monoglucuronide [cytosol]. Organic anion transporter 5 Utilized transport, encoded by LOC100758921.
- reduced glutathione [cytosol] + bicarbonate [cytosol] + cholate c [extracellular space] ⇌ bicarbonate [extracellular space] + reduced glutathione [extracellular space] + cholate c [cytosol]. Resistance-Nodulation-Cell Division (RND) TCDB:2.A.60.1.14, encoded by LOC100771780.
- bicarbonate [cytosol] + cholate c [extracellular space] ⇌ bicarbonate [extracellular space] + cholate c [cytosol]. cholate transport via bicarbonate countertransport, encoded by LOC100771487 or Slco1b3 or LOC100771780.
- atp c10h12n5o13p3 [cytosol] + h2o [cytosol] + cholate c [cytosol] → H+ [cytosol] + phosphate [cytosol] + adp c10h12n5o10p2 [cytosol] + cholate c [extracellular space]. ABC bile acid transporter, encoded by Abcc3 or Abcb11.
- 2 sodium [extracellular space] + cholate c [extracellular space] → 2 sodium [cytosol] + cholate c [cytosol]. cholate transport via sodium cotransport, encoded by Slc10a1 or Slc10a2.
- bicarbonate [cytosol] + bilirubin cytosol [extracellular space] ⇌ bicarbonate [extracellular space] + bilirubin cytosol [cytosol]. bilirubin transport via bicarbonate countertransport, encoded by Slco1b3.
- reduced glutathione [cytosol] + bicarbonate [cytosol] + bilirubin cytosol [extracellular space] ⇌ bicarbonate [extracellular space] + bilirubin cytosol [cytosol] + reduced glutathione [extracellular space]. Resistance-Nodulation-Cell Division (RND) TCDB:2.A.60.1.14, encoded by LOC100771780.
- reduced glutathione [cytosol] + bicarbonate [cytosol] + glycocholate [extracellular space] ⇌ bicarbonate [extracellular space] + reduced glutathione [extracellular space] + glycocholate [cytosol]. Resistance-Nodulation-Cell Division (RND) TCDB:2.A.60.1.14, encoded by LOC100771780.
- bicarbonate [cytosol] + glycocholate [extracellular space] ⇌ bicarbonate [extracellular space] + glycocholate [cytosol]. glycocholate transport via bicarbonate countertransport, encoded by LOC100771487 or Slco1b3 or LOC100771780.
- lepidimoide [extracellular space] + glycocholate [extracellular space] ⇌ lepidimoide [cytosol] + glycocholate [cytosol]. Na(+)/bile acid cotransporter, Active transport, no gene assigned.
- atp c10h12n5o13p3 [cytosol] + h2o [cytosol] + glycocholate [cytosol] → H+ [cytosol] + phosphate [cytosol] + adp c10h12n5o10p2 [cytosol] + glycocholate [extracellular space]. ABC bile acid transporter, encoded by Abcc3 or Abcb11.
- 2 sodium [extracellular space] + glycocholate [extracellular space] → 2 sodium [cytosol] + glycocholate [cytosol]. glycocholate transport via sodium cotransport, encoded by Slc10a1 or Slc10a2.
- glycocholate [extracellular space] ⇌ glycocholate [cytosol]. bile acid intracellular transport, encoded by Slc51a and Slc51b.
- glycocholate [extracellular space] + lepidimoide [extracellular space] ⇌ glycocholate [cytosol] + lepidimoide [cytosol]. Na(+)/bile acid cotransporter Active transport, encoded by Slc10a1.
- chenodeoxyglycocholate [extracellular space] + lepidimoide [extracellular space] ⇌ chenodeoxyglycocholate [cytosol] + lepidimoide [cytosol]. Active transport, no gene assigned.
- chenodeoxyglycocholate [extracellular space] + lepidimoide [extracellular space] ⇌ chenodeoxyglycocholate [cytosol] + lepidimoide [cytosol]. Active transport, no gene assigned.
- chenodeoxyglycocholate [extracellular space] ⇌ chenodeoxyglycocholate [cytosol]. bile acid intracellular transport, no gene assigned.
- atp c10h12n5o13p3 [cytosol] + h2o [cytosol] + chenodeoxyglycocholate [cytosol] → H+ [cytosol] + phosphate [cytosol] + adp c10h12n5o10p2 [cytosol] + chenodeoxyglycocholate [extracellular space]. ATP-binding Cassette (ABC) TCDB:3.A.1.201.2, encoded by Abcb11.
- 2 sodium [extracellular space] + chenodeoxyglycocholate [extracellular space] → 2 sodium [cytosol] + chenodeoxyglycocholate [cytosol]. Glycoside-Pentoside-Hexuronide (GPH):Cation Symporter TCDB:2.A.28.1.1, encoded by Slc10a1.
- sodium [extracellular space] + glycocholate [extracellular space] → sodium [cytosol] + glycocholate [cytosol]. Glycoside-Pentoside-Hexuronide (Gph):Cation Symporter Tcdb:2.A.28.1.1, encoded by Slc10a1.
- bicarbonate [cytosol] + cholic acid 3-sulfate [extracellular space] ⇌ bicarbonate [extracellular space] + cholic acid 3-sulfate [cytosol]. Cholic acid 3-sulfate transport via bicarbonate countertransport, encoded by Slco1b3.
- atp c10h12n5o13p3 [cytosol] + h2o [cytosol] + cholic acid 3-sulfate [cytosol] → H+ [cytosol] + phosphate [cytosol] + adp c10h12n5o10p2 [cytosol] + cholic acid 3-sulfate [extracellular space]. Cholic acid 3-sulfate ABC bile acid transporter, encoded by Abcc3 or Abcc4 or Abcc2 or Abcg2.
- bicarbonate [cytosol] + coprostanol [extracellular space] ⇌ bicarbonate [extracellular space] + coprostanol [cytosol]. Coprostanol transport via bicarbonate countertransport, encoded by Slco1b3 or (Slc51b and Slc51a).
- atp c10h12n5o13p3 [cytosol] + h2o [cytosol] + coprostanol [cytosol] → H+ [cytosol] + phosphate [cytosol] + adp c10h12n5o10p2 [cytosol] + coprostanol [extracellular space]. Coprostanol ABC bile acid transporter, encoded by Abcc3 or Abcb11 or Abcc2 or Abcc4.
- 2 sodium [extracellular space] + coprostanol [extracellular space] → 2 sodium [cytosol] + coprostanol [cytosol]. Coprostanol transport via sodium cotransport, encoded by Slc10a1 or Slc10a2.
- bicarbonate [cytosol] + deoxycholic acid 3-sulfate [extracellular space] ⇌ bicarbonate [extracellular space] + deoxycholic acid 3-sulfate [cytosol]. Deoxycholic acid 3-sulfate transport via bicarbonate countertransport, encoded by Slco1b3.
- atp c10h12n5o13p3 [cytosol] + h2o [cytosol] + deoxycholic acid 3-sulfate [cytosol] → H+ [cytosol] + phosphate [cytosol] + adp c10h12n5o10p2 [cytosol] + deoxycholic acid 3-sulfate [extracellular space]. Deoxycholic acid 3-sulfate ABC bile acid transporter, encoded by Abcc3 or Abcc4 or Abcc2 or Abcg2.
- bicarbonate [cytosol] + dehydroepiandrosterone sulfate [extracellular space] ⇌ bicarbonate [extracellular space] + dehydroepiandrosterone sulfate [cytosol]. dehydroepiandrosterone sulfate transport via bicarbonate countertransport, encoded by LOC100771487 or Slco2b1 or Slco1b3 or LOC100771780.
- atp c10h12n5o13p3 [cytosol] + h2o [cytosol] + dehydroepiandrosterone sulfate [cytosol] → H+ [cytosol] + phosphate [cytosol] + adp c10h12n5o10p2 [cytosol] + dehydroepiandrosterone sulfate [extracellular space]. Dheas Transport by ABCa11, no gene assigned.
- dehydroepiandrosterone sulfate [extracellular space] ⇌ dehydroepiandrosterone sulfate [cytosol]. Organic anion transporter 5 Utilized transport, encoded by LOC100758921.
- bicarbonate [cytosol] + 17beta-estradiol 3-glucosiduronic acid [extracellular space] ⇌ bicarbonate [extracellular space] + 17beta-estradiol 3-glucosiduronic acid [cytosol]. estradiol glucuronide transport via bicarbonate countertransport, encoded by Slco1b3 or Slco4a1 or Slco1c1.
- atp c10h12n5o13p3 [cytosol] + h2o [cytosol] + 17beta-estradiol 3-glucosiduronic acid [cytosol] → H+ [cytosol] + phosphate [cytosol] + adp c10h12n5o10p2 [cytosol] + 17beta-estradiol 3-glucosiduronic acid [extracellular space]. 17-beta-D-glucuronide transport (ATP-dependent), encoded by Abcc4 or Abcc1 or Abcc2 or Abcc3.
- atp c10h12n5o13p3 [cytosol] + h2o [cytosol] + 17beta-estradiol 3-glucosiduronic acid [extracellular space] → H+ [cytosol] + phosphate [cytosol] + adp c10h12n5o10p2 [cytosol] + 17beta-estradiol 3-glucosiduronic acid [cytosol]. 17Beta-Estradiol 3-Glucosiduronic Acid Transport by ABCa8, encoded by LOC100773221.
- bicarbonate [cytosol] + estrone 3-sulfate [extracellular space] ⇌ bicarbonate [extracellular space] + estrone 3-sulfate [cytosol]. estrone 3-sulfate transport via bicarbonate countertransport, encoded by LOC100771487 or Slco1b3 or LOC100771780 or Slco4c1 or Slco2b1 or Slco1c1 or Slco3a1 or Slco4a1.
- atp c10h12n5o13p3 [cytosol] + h2o [cytosol] + estrone 3-sulfate [cytosol] → H+ [cytosol] + phosphate [cytosol] + adp c10h12n5o10p2 [cytosol] + estrone 3-sulfate [extracellular space]. Estrone sulfate compound transport, encoded by LOC100773221.
- 2 sodium [extracellular space] + estrone 3-sulfate [extracellular space] → 2 sodium [cytosol] + estrone 3-sulfate [cytosol]. estrone-3-sulfate transport via sodium cotransport, encoded by Slc10a1.
- estrone 3-sulfate [extracellular space] ⇌ estrone 3-sulfate [cytosol]. Organic anion transporter 5 Utilized transport, encoded by LOC100758921.
- atp c10h12n5o13p3 [cytosol] + h2o [cytosol] + estrone 3-sulfate [extracellular space] → H+ [cytosol] + phosphate [cytosol] + adp c10h12n5o10p2 [cytosol] + estrone 3-sulfate [cytosol]. Estrone-Sulphate Transport by ABCa8, encoded by LOC100773221.
- bicarbonate [cytosol] + folate [extracellular space] ⇌ bicarbonate [extracellular space] + folate [cytosol]. Folate Transport by OATP, encoded by Slco1b3 or LOC100771780.
- sulfate [cytosol] + folate [extracellular space] ⇌ sulfate [extracellular space] + folate [cytosol]. Folate Transport by Oats, encoded by Slc22a7 or Slc22a8 or Slc22a11.
- sulfate [cytosol] + 5-hydroxyindoleacetate [extracellular space] ⇌ 5-hydroxyindoleacetate [cytosol] + sulfate [extracellular space]. Transport of 5-Hydroxyindoleacetate, encoded by Slc6a4.
- 2 H+ [extracellular space] + sulfate [extracellular space] → 2 H+ [cytosol] + sulfate [cytosol]. HMR_9590, encoded by Slc26a1 or Slc26a2.
- sulfate [cytosol] + quinolinic acid [extracellular space] ⇌ quinolinic acid [cytosol] + sulfate [extracellular space]. Transport of Quinolinic Acid, encoded by Slc22a6.
- 2 bicarbonate [cytosol] + sulfate [extracellular space] → sulfate [cytosol] + 2 bicarbonate [extracellular space]. sulfate transport via bicarbonate countertransport, encoded by Slc26a7 or Slc26a9 or Slc26a2 or Slc26a8 or Slc26a11 or Slc26a1 or Slc26a3 or Slc26a6.
- bicarbonate [cytosol] + glycocholic acid 3-sulfate [extracellular space] ⇌ bicarbonate [extracellular space] + glycocholic acid 3-sulfate [cytosol]. Glycocholic acid 3-sulfate transport via bicarbonate countertransport, encoded by Slco1b3.
- atp c10h12n5o13p3 [cytosol] + h2o [cytosol] + glycocholic acid 3-sulfate [cytosol] → H+ [cytosol] + phosphate [cytosol] + adp c10h12n5o10p2 [cytosol] + glycocholic acid 3-sulfate [extracellular space]. Glycocholic acid 3-sulfate ABC bile acid transporter, encoded by Abcc3 or Abcc4 or Abcc2 or Abcg2.
- bicarbonate [cytosol] + glycochenodeoxycholic acid 3-sulfate [extracellular space] ⇌ bicarbonate [extracellular space] + glycochenodeoxycholic acid 3-sulfate [cytosol]. Glycochenodeoxycholic acid 3-sulfate via bicarbonate countertransport, encoded by Slco1b3.
- atp c10h12n5o13p3 [cytosol] + h2o [cytosol] + glycochenodeoxycholic acid 3-sulfate [cytosol] → H+ [cytosol] + phosphate [cytosol] + adp c10h12n5o10p2 [cytosol] + glycochenodeoxycholic acid 3-sulfate [extracellular space]. Glycochenodeoxycholic acid 3-sulfate ABC bile acid transporter, encoded by Abcc3 or Abcc4 or Abcc2 or Abcg2.
- bicarbonate [cytosol] + glycodeoxycholic acid 3-sulfate [extracellular space] ⇌ bicarbonate [extracellular space] + glycodeoxycholic acid 3-sulfate [cytosol]. Glycodeoxycholic acid 3-sulfate via bicarbonate countertransport, encoded by Slco1b3.
- atp c10h12n5o13p3 [cytosol] + h2o [cytosol] + glycodeoxycholic acid 3-sulfate [cytosol] → H+ [cytosol] + phosphate [cytosol] + adp c10h12n5o10p2 [cytosol] + glycodeoxycholic acid 3-sulfate [extracellular space]. Glycodeoxycholic acid 3-sulfate ABC bile acid transporter, encoded by Abcc3 or Abcc4 or Abcc2 or Abcg2.
- bicarbonate [cytosol] + glycoursodeoxycholic acid 3-sulfate [extracellular space] ⇌ bicarbonate [extracellular space] + glycoursodeoxycholic acid 3-sulfate [cytosol]. Glycoursodeoxycholic acid 3-sulfate via bicarbonate countertransport, encoded by Slco1b3.
- atp c10h12n5o13p3 [cytosol] + h2o [cytosol] + glycoursodeoxycholic acid 3-sulfate [cytosol] → H+ [cytosol] + phosphate [cytosol] + adp c10h12n5o10p2 [cytosol] + glycoursodeoxycholic acid 3-sulfate [extracellular space]. Glycoursodeoxycholic acid 3-sulfate ABC bile acid transporter, encoded by Abcc3 or Abcc4 or Abcc2 or Abcg2.
- bicarbonate [cytosol] + sulfochenodeoxycholate [extracellular space] ⇌ bicarbonate [extracellular space] + sulfochenodeoxycholate [cytosol]. Chenodeoxycholic acid 3-sulfate transport via bicarbonate countertransport, encoded by Slco1b3.
- atp c10h12n5o13p3 [cytosol] + h2o [cytosol] + sulfochenodeoxycholate [cytosol] → H+ [cytosol] + phosphate [cytosol] + adp c10h12n5o10p2 [cytosol] + sulfochenodeoxycholate [extracellular space]. Transport of Bile Acid, Sulfochenodeoxycholate, Active Transport, encoded by Abcc3 or Abcc4 or Abcc2 or Abcg2.
- 2 sodium [extracellular space] + sulfochenodeoxycholate [extracellular space] → 2 sodium [cytosol] + sulfochenodeoxycholate [cytosol]. Glycoside-Pentoside-Hexuronide (GPH):Cation Symporter TCDB:2.A.28.1.1, encoded by Slc10a1.
- bicarbonate [extracellular space] + 2 sodium [extracellular space] ⇌ bicarbonate [cytosol] + 2 sodium [cytosol]. bicarbonate transport (Na/HCO3 2:1 cotransport), no gene assigned.
- bicarbonate [cytosol] + coproporphyrin i [extracellular space] → bicarbonate [extracellular space] + coproporphyrin i [cytosol]. Transport by OATP1B Carriers into Extracellular Space, encoded by Slco1b3 or Slco1b3.
- atp c10h12n5o13p3 [cytosol] + h2o [cytosol] + coproporphyrin i [cytosol] → H+ [cytosol] + phosphate [cytosol] + adp c10h12n5o10p2 [cytosol] + coproporphyrin i [extracellular space]. Transport by Atb Binding Cassette Transporter ABCc2 into Extracellular Space, encoded by Abcc2.
- bicarbonate [extracellular space] + sodium [extracellular space] ⇌ bicarbonate [cytosol] + sodium [cytosol]. bicarbonate transport (Na/HCO3 cotransport), encoded by Slc4a7 or Slc4a10.
- bicarbonate [cytosol] + coproporphyrin iii [extracellular space] → bicarbonate [extracellular space] + coproporphyrin iii [cytosol]. Transport by OATP1B Carriers into Extracellular Space, encoded by Slco1b3 or Slco1b3 or Slco2b1.
- atp c10h12n5o13p3 [cytosol] + h2o [cytosol] + coproporphyrin iii [cytosol] → H+ [cytosol] + phosphate [cytosol] + adp c10h12n5o10p2 [cytosol] + coproporphyrin iii [extracellular space]. Transport by Atb Binding Cassette Transporter ABCc2 into Extracellular Space, encoded by Abcc2 or Abcb6.
- bicarbonate [cytosol] + hyocholic acid; gamma-muricholate [extracellular space] ⇌ bicarbonate [extracellular space] + hyocholic acid; gamma-muricholate [cytosol]. hyocholic acid transport via bicarbonate countertransport, encoded by Slco1b3 or Slc51b or Slc51a.
- bicarbonate [cytosol] + isochenodeoxycholic acid; 3beta,7alpha-dihydroxy-5beta-cholanic acid [extracellular space] ⇌ bicarbonate [extracellular space] + isochenodeoxycholic acid; 3beta,7alpha-dihydroxy-5beta-cholanic acid [cytosol]. Isochenodeoxycholic acid transport via bicarbonate countertransport, encoded by Slco1b3 or Slc51b or Slc51a.